One subsystem of 28037.232 (emmamglass/Bacterial_Pathogens_GENRE_Database), a genome-scale metabolic model of Streptococcus mitis: 12 reactions and 11 genes.
The model file names no subsystems; reactions are grouped by the subsystem or pathway that their identifiers have in BiGG, VMH, KEGG or MetaCyc, so a group may be only a fragment of its pathway.
The model names genes by KEGG entries, such as smb:smi_1825. These are probably homologs, not this organism's own genes.

- 2 Pyruvate + H+ -> ALCTT + CO2 in the cytosol. Acetolactate Synthase (EC 2.2.1.6), encoded by smb:smi_1825 or spn:SP_0446.
- NADPH + H+ + ALCTT <-> 2,3-Dihydroxy-isovalerate + NADP in the cytosol. 2,3-Dihydroxy-3-Methylbutanoate:Nadp+ Oxidoreductase (Isomerizing) (EC 1.1.1.86), encoded by smb:smi_1823.
- 2,3-Dihydroxy-isovalerate -> H2O + 3-Methyl-2-oxobutanoate in the cytosol. 2,3-Dihydroxy-3-methylbutanoate hydro-lyase (EC 4.2.1.9), encoded by snd:MYY_2047.
- Pantetheine + ATP <-> Phosphopantetheine + ADP + H+ in the cytosol. ATP:pantothenate 4'-phosphotransferase (EC 2.7.1.33, 2.7.1.34), encoded by smb:smi_0883.
- ATP + Phosphopantetheine -> PPi + Dephospho-CoA in the cytosol. Pantetheine-Phosphate Adenylyltransferase (EC 2.7.7.3), encoded by std:SPPN_10105.
- Dephospho-CoA + ATP -> CoA + ADP + H+ in the cytosol. Dephospho-Coa Kinase (EC 2.7.1.24), encoded by spn:SP_0971.
- PAN + ATP <-> 4-phosphopantothenate + ADP + H+ in the cytosol. ATP:pantothenate 4'-phosphotransferase (EC 2.7.1.33), encoded by smb:smi_0883.
- 4-phosphopantothenate + CTP + L-Cysteine -> PPi + CMP + 2 H+ + (R)-4'-Phosphopantothenoyl-L-cysteine in the cytosol. (R)-4'-Phosphopantothenate:L-Cysteine Ligase (EC 6.3.2.5), encoded by std:SPPN_05960.
- N-Pantothenoylcysteine + ATP <-> (R)-4'-Phosphopantothenoyl-L-cysteine + ADP + H+ in the cytosol. ATP:pantothenate 4'-phosphotransferase (EC 2.7.1.33), encoded by smb:smi_0883.
- (R)-4'-Phosphopantothenoyl-L-cysteine + H+ -> CO2 + Phosphopantetheine in the cytosol. N-[(R)-4'-Phosphopantothenoyl]-L-cysteine carboxy-lyase (EC 4.1.1.36), encoded by std:SPPN_05965.
- Pantoate + NADP <-> 2-Dehydropantoate + NADPH + H+ in the cytosol. (R)-Pantoate:NADP+ 2-oxidoreductase (EC 1.1.1.169), encoded by sdz:Asd1617_00381.
- apo-ACP + CoA <-> Adenosine 3-5-bisphosphate + ACP in the cytosol. CoA:apo-[acyl-carrier-protein] pantetheinephosphotransferase (EC 2.7.8.-, 2.7.8.7), encoded by sgw:D7D53_06245.

Genes: spn:SP_0971, smb:smi_1825, spn:SP_0446, smb:smi_0883, sdz:Asd1617_00381, std:SPPN_05965, std:SPPN_10105, smb:smi_1823, snd:MYY_2047, std:SPPN_05960, sgw:D7D53_06245

Subsystem: Pantothenate and CoA biosynthesis